Merdicola_sp001915925_corn_gapFilled_adapted (ParkinsonLab/Chicken_microbiome): (5Z)-dodecenoate biosynthesis I
Organism: an organism or community that the file does not name
33 reactions and 3 genes.

1. Butyryl-[acyl-carrier protein]:malonyl-CoA C-acyltransferase(decarboxylating, oxoacyl- and enoyl-reducing) (rxn05322_c0), EC 1.3.1.9
   H+ + NADH + But-2-enoyl-[acyl-carrier protein] => NAD + Butyryl-ACP  (cytosol)
   Genes: k141_553_3941_4840 or k141_900_639_1403
   KEGG R04429; MetaNetX MNXR108883

2. butyryl-[acyl-carrier protein]:malonyl-[acyl-carrier-protein] C-acyltransferase (decarboxylating) (rxn05346_c0), EC 2.3.1.180
   H+ + Butyryl-ACP + Malonyl-acyl-carrierprotein- => CO2 + 3-Oxohexanoyl-[acp] + ACP  (cytosol)
   Genes: k141_553_3941_4840 or k141_690_125_1039
   KEGG R04952; MetaNetX MNXR109245

3. (3R)-3-Hydroxyhexanoyl-[acyl-carrier-protein]:NADP+ oxidoreductase (rxn05337_c0), EC 2.3.1.85, 2.3.1.86
   NADP + D-3-Hydroxyhexanoyl-[acp] <=> H+ + NADPH + 3-Oxohexanoyl-[acp]  (cytosol)
   Genes: k141_553_3941_4840
   KEGG R04953; MetaNetX MNXR94952

4. Dodecanoyl-[acyl-carrier protein]:malonyl-CoA C-acyltransferase(decarboxylating, oxoacyl- and enoyl-reducing) (rxn05324_c0), EC 1.3.1.9
   H+ + NADH + (2E)-Dodecenoyl-[acp] => NAD + Dodecanoyl-ACP  (cytosol)
   Genes: k141_553_3941_4840 or k141_900_639_1403
   KEGG R04724; MetaNetX MNXR109080

5. dodecanoyl-[acyl-carrier-protein]:malonyl-[acyl-carrier-protein] C-acyltransferase (decarboxylating) (rxn05345_c0), EC 2.3.1.180
   H+ + Dodecanoyl-ACP + Malonyl-acyl-carrierprotein- => CO2 + 3-oxotetradecanoyl-acp + ACP  (cytosol)
   Genes: k141_553_3941_4840 or k141_690_125_1039
   KEGG R04726; MetaNetX MNXR109082

6. (3R)-3-Hydroxytetradecanoyl-[acyl-carrier-protein]:NADP+ oxidoreductase (rxn05342_c0), EC 2.3.1.85, 2.3.1.86
   NADP + HMA <=> H+ + NADPH + 3-oxotetradecanoyl-acp  (cytosol)
   Genes: k141_553_3941_4840
   KEGG R04566; MetaNetX MNXR94944

7. (3R)-3-Hydroxybutanoyl-[acyl-carrier-protein] hydro-lyase (rxn05330_c0), EC 2.3.1.85, 2.3.1.86
   D-3-Hydroxyhexanoyl-[acp] <=> H2O + (2E)-Hexenoyl-[acp]  (cytosol)
   Genes: k141_553_3941_4840
   KEGG R04954; MetaNetX MNXR94887

8. Hexanoyl-[acyl-carrier protein]:malonyl-CoA C-acyltransferase(decarboxylating, oxoacyl- and enoyl-reducing) (rxn05326_c0), EC 1.3.1.9
   H+ + NADH + (2E)-Hexenoyl-[acp] => NAD + Hexanoyl-ACP  (cytosol)
   Genes: k141_553_3941_4840 or k141_900_639_1403
   KEGG R04955; MetaNetX MNXR109246

9. hexanoyl-[acyl-carrier protein]:malonyl-[acyl-carrier-protein] C-acyltransferase (decarboxylating) (rxn05350_c0), EC 2.3.1.180
   H+ + Hexanoyl-ACP + Malonyl-acyl-carrierprotein- => CO2 + 3-oxooctanoyl-acp + ACP  (cytosol)
   Genes: k141_553_3941_4840 or k141_690_125_1039
   KEGG R04957; MetaNetX MNXR109248

10. (3R)-3-Hydroxyoctanoyl-[acyl-carrier-protein]:NADP+ oxidoreductase (rxn05341_c0), EC 2.3.1.85, 2.3.1.86
   NADP + (R)-3-Hydroxyoctanoyl-[acyl-carrier protein] <=> H+ + NADPH + 3-oxooctanoyl-acp  (cytosol)
   Genes: k141_553_3941_4840
   KEGG R04536; MetaNetX MNXR94953

11. (3R)-3-Hydroxypalmitoyl-[acyl-carrier-protein] hydro-lyase (rxn05332_c0), EC 2.3.1.85, 2.3.1.86
   R-3-hydroxypalmitoyl-acyl-carrierprotein- <=> H2O + (2E)-Hexadecenoyl-[acp]  (cytosol)
   Genes: k141_553_3941_4840
   KEGG R04544; MetaNetX MNXR94881

12. Hexadecanoyl-[acyl-carrier protein]:malonyl-CoA C-acyltransferase(decarboxylating, oxoacyl- and enoyl-reducing) (rxn05328_c0), EC 1.3.1.9
   H+ + NADH + (2E)-Hexadecenoyl-[acp] => NAD + hexadecanoyl-acp  (cytosol)
   Genes: k141_553_3941_4840 or k141_900_639_1403
   KEGG R04969; MetaNetX MNXR109258

13. trans hexadecenoyl-[acp] reductase (rxn08392_c0), EC 1.3.1.9
   H+ + NADH + (2E)-Hexadecenoyl-[acp] => NAD + Palmitoyl-ACP  (cytosol)
   Genes: k141_900_639_1403

14. (3R)-3-Hydroxybutanoyl-[acyl-carrier-protein] hydro-lyase (rxn05334_c0), EC 2.3.1.85, 2.3.1.86
   (R)-3-Hydroxyoctanoyl-[acyl-carrier protein] => H2O + (2E)-Octenoyl-[acp]  (cytosol)
   Genes: k141_553_3941_4840
   KEGG R04537; MetaNetX MNXR94888

15. Octanoyl-[acyl-carrier protein]:malonyl-CoA C-acyltransferase(decarboxylating, oxoacyl- and enoyl-reducing) (rxn05325_c0), EC 1.3.1.9
   H+ + NADH + (2E)-Octenoyl-[acp] => NAD + Octanoyl-ACP  (cytosol)
   Genes: k141_553_3941_4840 or k141_900_639_1403
   KEGG R04958; MetaNetX MNXR109249

16. Octanoyl-[acyl-carrier protein]:malonyl-[acyl-carrier-protein] C-acyltransferase (decarboxylating) (rxn05343_c0), EC 2.3.1.180
   H+ + Octanoyl-ACP + Malonyl-acyl-carrierprotein- => CO2 + 3-oxodecanoyl-acp + ACP  (cytosol)
   Genes: k141_553_3941_4840 or k141_690_125_1039
   KEGG R04960; MetaNetX MNXR109251

17. (3R)-3-Hydroxydecanoyl-[acyl-carrier-protein]:NADP+ oxidoreductase (rxn05338_c0), EC 2.3.1.85, 2.3.1.86
   H+ + NADPH + 3-oxodecanoyl-acp => NADP + (R)-3-Hydroxydecanoyl-[acyl-carrier protein]  (cytosol)
   Genes: k141_553_3941_4840
   KEGG R04534; MetaNetX MNXR94941

18. (3R)-3-Hydroxybutanoyl-[acyl-carrier-protein] hydro-lyase (rxn05333_c0), EC 2.3.1.85, 2.3.1.86
   (R)-3-Hydroxydecanoyl-[acyl-carrier protein] <=> H2O + (2E)-Decenoyl-[acp]  (cytosol)
   Genes: k141_553_3941_4840
   KEGG R04535; MetaNetX MNXR94876

19. Decanoyl-[acyl-carrier protein]:malonyl-CoA C-acyltransferase(decarboxylating, oxoacyl- and enoyl-reducing) (rxn05327_c0), EC 1.3.1.9
   H+ + NADH + (2E)-Decenoyl-[acp] => NAD + Decanoyl-ACP  (cytosol)
   Genes: k141_553_3941_4840 or k141_900_639_1403
   KEGG R04961; MetaNetX MNXR109252

20. Decanoyl-[acyl-carrier protein]:malonyl-[acyl-carrier-protein] C-acyltransferase (decarboxylating) (rxn05348_c0), EC 2.3.1.180
   H+ + Decanoyl-ACP + Malonyl-acyl-carrierprotein- => CO2 + 3-oxododecanoyl-acp + ACP  (cytosol)
   Genes: k141_553_3941_4840 or k141_690_125_1039
   KEGG R04963; MetaNetX MNXR109254

21. (3R)-3-Hydroxydodecanoyl-[acyl-carrier-protein]:NADP+ oxidoreductase (rxn05340_c0), EC 2.3.1.85, 2.3.1.86
   NADP + D-3-Hydroxydodecanoyl-[acp] <=> H+ + NADPH + 3-oxododecanoyl-acp  (cytosol)
   Genes: k141_553_3941_4840
   KEGG R04964; MetaNetX MNXR94942

22. (3R)-3-Hydroxypalmitoyl-[acyl-carrier-protein] hydro-lyase (rxn05335_c0), EC 2.3.1.85, 2.3.1.86
   HMA <=> H2O + (2E)-Tetradecenoyl-[acp]  (cytosol)
   Genes: k141_553_3941_4840
   KEGG R04568; MetaNetX MNXR94879

23. Tetradecanoyl-[acyl-carrier protein]:malonyl-CoA C-acyltransferase(decarboxylating, oxoacyl- and enoyl-reducing) (rxn05323_c0), EC 1.3.1.9
   H+ + NADH + (2E)-Tetradecenoyl-[acp] => NAD + Myristoyl-ACP  (cytosol)
   Genes: k141_553_3941_4840 or k141_900_639_1403
   KEGG R04966; MetaNetX MNXR109255

24. Tetradecanoyl-[acyl-carrier protein]:malonyl-[acyl-carrier-protein] C-acyltransferase (decarboxylating) (rxn05344_c0), EC 2.3.1.180
   H+ + Myristoyl-ACP + Malonyl-acyl-carrierprotein- => CO2 + 3-oxohexadecanoyl-acp + ACP  (cytosol)
   Genes: k141_553_3941_4840 or k141_690_125_1039
   KEGG R04968; MetaNetX MNXR109257

25. (3R)-3-Hydroxypalmitoyl-[acyl-carrier-protein]:NADP+ oxidoreductase (rxn05336_c0), EC 2.3.1.85, 2.3.1.86
   NADP + R-3-hydroxypalmitoyl-acyl-carrierprotein- <=> H+ + NADPH + 3-oxohexadecanoyl-acp  (cytosol)
   Genes: k141_553_3941_4840
   KEGG R04543; MetaNetX MNXR94946

26. (3R)-3-Hydroxybutanoyl-[acyl-carrier protein]:NADP+ oxidoreductase (rxn05339_c0), EC 2.3.1.85, 2.3.1.86
   NADP + (R)-3-Hydroxybutanoyl-[acyl-carrier protein] <=> H+ + NADPH + Acetoacetyl-ACP  (cytosol)
   Genes: k141_553_3941_4840
   KEGG R04533; MetaNetX MNXR94951

27. Acyl-[acyl-carrier-protein]:malonyl-[acyl-carrier-protein] C-acyltransferase (decarboxylating) (rxn05347_c0), EC 2.3.1.180
   H+ + Malonyl-acyl-carrierprotein- + Acetyl-ACP => CO2 + Acetoacetyl-ACP + ACP  (cytosol)
   Genes: k141_553_3941_4840 or k141_690_125_1039
   KEGG R04355; MetaNetX MNXR100912

28. acyl-[acyl-carrier-protein]:NAD+ oxidoreductase (rxn05994_c0), EC 1.3.1.9
   H+ + NADH + trans-2,3-Dehydroacyl-[acyl-carrier protein] => NAD + Acyl-[acyl-carrier protein]  (cytosol)
   Genes: k141_900_639_1403
   KEGG R01403; MetaNetX MNXR106970

29. rxn07579 (rxn07579_c0), EC 1.3.1.9
   H+ + NADH + (2E)-Octadecenoyl-[acp] => NAD + Stearoyl-[acyl-carrier protein]  (cytosol)
   Genes: k141_900_639_1403
   KEGG R07765; MetaNetX MNXR111353

30. enoyl-[acyl-carrier-protein] reductase (NADH) (n-C12:1) (rxn08386_c0), EC 1.3.1.9
   H+ + NADH + trans-3-cis-5-dodecenoyl-[acyl-carrier protein] <=> NAD + cis-dodec-5-enoyl-[acyl-carrier protein]  (cytosol)
   Genes: k141_900_639_1403

31. enoyl-[acyl-carrier-protein] reductase (NADH) (n-C14:1) (rxn08390_c0), EC 1.3.1.9
   H+ + NADH + trans-3-cis-7-myristoleoyl-[acyl-carrier protein] <=> NAD + Tetradecenoyl-ACP  (cytosol)
   Genes: k141_900_639_1403

32. enoyl-[acyl-carrier-protein] reductase (NADH) (n-C16:1) (rxn08394_c0), EC 1.3.1.9
   H+ + NADH + trans-3-cis-9-palmitoleoyl-[acyl-carrier protein] <=> NAD + Hexadecenoyl-ACP  (cytosol)
   Genes: k141_900_639_1403

33. enoyl-[acyl-carrier-protein] reductase (NADH) (n-C18:1) (rxn08398_c0), EC 1.3.1.9
   H+ + NADH + trans-3-cis-11-vacceoyl-[acyl-carrier protein] <=> NAD + Octadecenoyl-ACP  (cytosol)
   Genes: k141_900_639_1403